Lysine biosynthesis in an organism or community that the file does not name
Subsystem of 1496.2126.PATRIC.KEGGprot.bhi (csbl/cdifficile_diet_interactions), a genome-scale metabolic model of an organism or community that the file does not name. It holds 12 reactions and 34 genes.
The model file names no subsystems; reactions are grouped by the subsystem or pathway that their identifiers have in BiGG, VMH, KEGG or MetaCyc, so a group may be only a fragment of its pathway.
Identifiers like dai:Desaci_2415 are KEGG genes, often of other species, which seem to stand in for this genome's matching genes.

1. 2-Aminoadipic Aminotransferase, EC 2.6.1.39
   2-Oxoglutarate + L-2-Aminoadipate <-> 2-Oxoadipate + L-Glutamate  (cytosol)
   Genes: dai:Desaci_2415 or dgi:Desgi_0526 or mas:Mahau_2250 or aoe:Clos_1183 or cck:Ccar_08480 or cdf:CD630_36640 or cdrk:B9W14_12950 or pdc:CDIF630_02666 or roc:HF520_02675

2. N-Succinyl-L-2,6-Diaminoheptanedioate:2-Oxoglutarate Amino-Transferase, EC 2.6.1.17
   2-Oxoglutarate + N-Succinyl-L-2,6-diaminopimelate <-> L-Glutamate + N-Succinyl-L-2-amino-6-oxopimelate  (cytosol)
   Genes: cdf:CD630_20310

3. Succinyl-Coa:2,3,4,5-Tetrahydropyridine-2,6-Dicarboxylate N-Succinyltransferase, EC 2.3.1.117
   H2O + Succinyl-CoA + tetrahydrodipicolinate <-> N-Succinyl-L-2-amino-6-oxopimelate + CoA  (cytosol)
   Genes: cdf:CD630_32270

4. N-Succinyl-LL-2,6-diaminoheptanedioate amidohydrolase, EC 3.5.1.18
   N-Succinyl-L-2,6-diaminopimelate + H2O <-> Succinate + LL-2,6-Diaminopimelate  (cytosol)
   Genes: tli:Tlie_0019 or cdf:CD630_02910 or plx:CW734_04390 or puf:UFO1_1051 or lacy:A4V08_35160 or cdc:CD196_1852 or pub:SAR11_0462 or jeh:EJN90_09380 or pdc:CDIF630_00257

5. N6-Acetyl-LL-2,6-diaminoheptanedioate amidohydrolase, EC 3.5.1.47
   N-acetyl-LL-2,6-diaminopimelate + H2O <-> LL-2,6-Diaminopimelate + Acetate  (cytosol)
   Genes: cdf:CD630_32210 or mpz:Marpi_0578

6. DAPE, EC 5.1.1.7
   LL-2,6-Diaminopimelate <-> meso-2,6-Diaminopimelate  (cytosol)
   Genes: cdf:CD630_25900

7. DAP-decarboxylase, EC 4.1.1.20
   meso-2,6-Diaminopimelate + H+ -> L-Lysine + CO2  (cytosol)
   Genes: cdf:CD630_18080 or caer:CSV91_01285 or cdc:CD196_1917

8. Udp-N-Acetylmuramoyl-L-Alanyl-D-Glutamate:(L)-Meso-2,6-Diaminoheptanedioate Gamma-Ligase (Adp-Forming), EC 6.3.2.13
   UDP-N-acetylmuramoyl-L-alanyl-D-glutamate + ATP + meso-2,6-Diaminopimelate -> UDP-N-acetylmuramoyl-L-alanyl-D-gamma-glutamyl-meso-2-6-diaminopimelate + ADP + Phosphate + H+  (cytosol)
   Genes: cdf:CD630_26640

9. UDP-N-acetylmuramoyl-L-alanyl-D-glutamyl-meso-2,6-diaminopimeloyl-D-alanyl-D-alanine synthetase, EC 6.3.2.10, 6.3.2.15
   UDP-N-acetylmuramoyl-L-alanyl-D-gamma-glutamyl-meso-2-6-diaminopimelate + ATP + Ala-Ala <-> ADP + Phosphate + H+ + UDP-N-acetylmuramoyl-L-alanyl-D-glutamyl-6-carboxy-L-lysyl-D-alanyl- D-alanine  (cytosol)
   Genes: cdf:CD630_26550 or halk:CUU95_12670 or thu:AC731_011185 or dsf:UWK_01734

10. (S)-2,3,4,5-tetrahydropyridine-2,6-dicarboxylate:NAD(P)+ oxidoreductase, EC 1.3.1.26
   tetrahydrodipicolinate + NAD <-> Dihydrodipicolinate + NADH + H+  (cytosol)
   Genes: cdf:CD630_32290 or cdf:CD630_32260

11. (S)-2,3,4,5-tetrahydropyridine-2,6-dicarboxylate:NAD(P)+ oxidoreductase, EC 1.3.1.26
   NADP + tetrahydrodipicolinate <-> NADPH + H+ + Dihydrodipicolinate  (cytosol)
   Genes: cdf:CD630_32290 or cdf:CD630_32260

12. Homocitrate Synthase, EC 2.3.3.14, 4.1.3.21
   H2O + Acetyl-CoA + 2-Oxoglutarate -> Homocitrate + CoA + H+  (cytosol)
   Genes: cdf:CD630_08320